P3_B1 (Mvgnu/glyclact): Cofactor and Prosthetic Group Metabolism
Organism: an organism or community that the file does not name
10 reactions and 10 genes.
The model file names no subsystems; reactions are grouped by the subsystem or pathway that their identifiers have in BiGG, VMH, KEGG or MetaCyc, so a group may be only a fragment of its pathway.

reaction | equation | compartment | EC | gene rule | PMID
CDPMEK_1: 4-(cytidine 5'-diphospho)-2-C-methyl-D-erythritol kinase | 4-(cytidine 5'-diphospho)-2-C-methyl-D-erythritol + ATP -> 2-phospho-4-(cytidine 5'-diphospho)-2-C-methyl-D-erythritol + ADP + H+ | cytosol | - | - | -
GTPDPK_1: ATP:GTP 3'-diphosphotransferase | ATP + GTP -> AMP + Guanosine 3'-diphosphate 5'-triphosphate + H+ | cytosol | 2.7.6.5 | HABNMBOG_01581 | -
LIPATPT_2: Lipoate-ATP adenylate transferase | ATP + H+ + Lipoate -> Lipoyl-AMP + Diphosphate | cytosol | - | HABNMBOG_00507 | -
NMNHYD_1: Nicotinamide ribonucleotide phosphohydrolase | H2O + NMN -> Phosphate + N Ribosylnicotinamide | cytosol | - | HABNMBOG_00309 | -
PPNCL2_1: Phosphopantothenate-cysteine ligase | D-4'-Phosphopantothenate + CTP + L-Cysteine -> N-((R)-4-Phosphopantothenoyl)-L-cysteine + CMP + Diphosphate + H+ | cytosol | - | HABNMBOG_01878 | -
PYDXK_1: Pyridoxal kinase | ATP + Pyridoxal -> ADP + Pyridoxal 5'-phosphate + H+ | cytosol | - | - | -
SMIA1: Staphyloferrin A Mediated Iron Acquisition | Fe2+ + Staphyloferrin A <-> Iron bound extracellular staphyloferrin A | extracellular space | - | HABNMBOG_01607 | -
SMIB1: Staphyloferrin B Mediated Iron Acquisition | Fe2+ + Staphyloferrin B <-> Iron bound extracellular staphyloferrin B | extracellular space | - | HABNMBOG_01607 | -
THIORDXi: Hydrogen peroxide reductase (thioredoxin) | Hydrogen peroxide + Reduced thioredoxin -> 2 H2O + Oxidized thioredoxin | cytosol | 1.11.1.15, 1.11.1.16 | HABNMBOG_00139 or HABNMBOG_00916 or (HABNMBOG_00139 and HABNMBOG_00140) | -
THZPSN_1: Thiazole phosphate synthesis | ATP + L-Cysteine + 1-deoxy-D-xylulose 5-phosphate + L-Tyrosine -> 4-Hydroxy-benzyl alcohol + 4-Methyl-5-(2-phosphoethyl)-thiazole + L-Alanine + AMP + CO2 + H2O + Diphosphate + H+ | cytosol | - | HABNMBOG_00015 or HABNMBOG_02278 | -

Genes: HABNMBOG_01581, HABNMBOG_00507, HABNMBOG_00309, HABNMBOG_01878, HABNMBOG_01607, HABNMBOG_00139, HABNMBOG_00916, HABNMBOG_00140, HABNMBOG_00015, HABNMBOG_02278